One subsystem of Gut microbiome atlas model msp_0831, a genome-scale metabolic model of Faecalicoccus pleomorphus (metagenomic species pangenome msp_0831): 18 reactions.
The model file names no subsystems; reactions are grouped by the subsystem or pathway that their identifiers have in BiGG, VMH, KEGG or MetaCyc, so a group may be only a fragment of its pathway.

1. L-Tyrosine:tRNA(Tyr) ligase (AMP-forming), EC 6.1.1.1
   ATP + H+ + L-Tyrosine + tRNA(Tyr) → PPi + AMP + L-Tyrosyl-tRNA(Tyr)  (cytosol)

2. L-Alanine:tRNA(Ala) ligase (AMP-forming), EC 6.1.1.7
   ATP + L-Alanine + H+ + tRNA(Ala) → PPi + AMP + L-Alanyl-tRNA  (cytosol)

3. L-Arginine:tRNA(Arg) ligase (AMP-forming), EC 6.1.1.19
   ATP + L-Arginine + H+ + tRNA(Arg) → PPi + AMP + L-Arginyl-tRNA  (cytosol)

4. L-Asparagine:tRNA(Asn) ligase (AMP-forming), EC 6.1.1.22
   ATP + H+ + L-Asparagine + tRNA(Asn) → PPi + AMP + Asn-tRNA(Asn)  (cytosol)

5. L-Cysteine:tRNA(Cys) ligase (AMP-forming), EC 6.1.1.16
   ATP + H+ + L-Cysteine + tRNA(Cys) → PPi + AMP + L-Cysteinyl-tRNA(Cys)  (cytosol)

6. L-Glutamine:tRNA(Gln) ligase (AMP-forming), EC 6.1.1.18
   ATP + L-Glutamine + H+ + tRNA(Gln) → PPi + AMP + Gln-tRNA(Gln)  (cytosol)

7. Glycine:tRNA(Gly) ligase (AMP-forming), EC 6.1.1.14
   ATP + Glycine + H+ + tRNA(Gly) → PPi + AMP + Glycyl-tRNA(Gly)  (cytosol)

8. L-Histidine:tRNA(His) ligase (AMP-forming), EC 6.1.1.21
   ATP + H+ + L-Histidine + tRNA(His) → PPi + AMP + L-Histidyl-tRNA(His)  (cytosol)

9. L-Isoleucine:tRNA(Ile) ligase (AMP-forming), EC 6.1.1.5
   ATP + H+ + L-Isoleucine + tRNA(Ile) → PPi + AMP + L-Isoleucyl-tRNA(Ile)  (cytosol)

10. L-Leucine:tRNA(Leu) ligase (AMP-forming), EC 6.1.1.4
   ATP + H+ + L-Leucine + tRNA(Leu) → PPi + AMP + L-Leucyl-tRNA  (cytosol)

11. L-Methionine:tRNAMet ligase (AMP-forming), EC 6.1.1.10
   ATP + L-Methionine + H+ + tRNA(Met) → PPi + AMP + L-Methionyl-tRNA  (cytosol)

12. L-Phenylalanine:tRNA(Ala) ligase (AMP-forming), EC 6.1.1.20
   ATP + L-Phenylalanine + H+ + tRNA(Phe) → PPi + AMP + L-Phenylalanyl-tRNA(Phe)  (cytosol)

13. L-Proline:tRNA(Pro) ligase (AMP-forming), EC 6.1.1.15
   ATP + H+ + L-Proline + tRNA(Pro) → PPi + AMP + L-Prolyl-tRNA(Pro)  (cytosol)

14. L-Serine:tRNA(Ser) ligase (AMP-forming), EC 6.1.1.11
   ATP + L-Serine + tRNA(Ser) → PPi + AMP + L-Seryl-tRNA(Ser)  (cytosol)

15. L-Threonine:tRNA(Thr) ligase (AMP-forming), EC 6.1.1.3
   ATP + L-Threonine + tRNA(Thr) → PPi + AMP + L-Threonyl-tRNA(Thr)  (cytosol)

16. L-Tryptophan -tRNA(Trp) ligase (AMP-forming), EC 6.1.1.2
   ATP + L-Tryptophan + H+ + tRNA(Trp) → PPi + AMP + L-Tryptophanyl-tRNA(Trp)  (cytosol)

17. L-Valine:tRNAVal ligase (AMP-forming), EC 6.1.1.9
   ATP + H+ + L-Valine + tRNA(Val) → PPi + AMP + L-Valyl-tRNA(Val)  (cytosol)

18. L-Aspartate:tRNA(Asp) ligase (AMP-forming), EC 6.1.1.12, 6.1.1.23
   ATP + L-Aspartate + H+ + tRNA(Asp) → PPi + AMP + L-Aspartyl-tRNA(Asp)  (cytosol)

Subsystem: Aminoacyl-tRNA biosynthesis